AGORA2 Streptococcus agalactiae GB00588: Lysine metabolism
Organism: Streptococcus agalactiae GB00588
5 reactions and 4 genes.

1. Lysine biosynthesis AAA pathway 2/AcetylCoA to Lysine (ACCOALYS2)
   N2-Acetyl-L-aminoadipyl-delta-phosphate + NADPH -> N2-Acetyl-L-aminoadipate semialdehyde + NADP+ + phosphate  (cytosol)
   Genes: SAG0331_RS115350 or WP_000542446.1

2. N2-(D-1-carboxylethyl)-L-lysine:NADP+ oxidoreductase (L-lysine-forming) (CELYSOR)
   H2O + Lysopine + NADP+ <-> H+ + L-lysine + NADPH + Pyruvate  (cytosol)
   Genes: WP_001865901.1 or SAG0331_RS117305

3. dihydrodipicolinate synthase (DHDPS), EC 4.3.3.7
   L-Aspartate 4-semialdehyde + Pyruvate -> 2,3-Dihydrodipicolinate + 2 H2O + H+  (cytosol)

4. dihydrodipicolinate reductase (NADPH) (DHDPRy), EC 1.3.1.26
   2,3-Dihydrodipicolinate + H+ + NADPH -> NADP+ + 2,3,4,5-Tetrahydrodipicolinate  (cytosol)

5. 2,3,4,5-Tetrahydrodipicolinate conversion to L-2-Amino-6-oxopimelate (spontaneous) (L2A6OD2s)
   H2O + H+ + 2,3,4,5-Tetrahydrodipicolinate -> L-2-Amino-6-oxopimelate  (cytosol)